Tetracycline biosynthesis in Herbaspirillum seropedicae (strain SmR1)
Subsystem of Path2Models BMID000000142011, a genome-scale metabolic model of Herbaspirillum seropedicae (strain SmR1). It holds 1 reaction and 5 genes.
The model assigns no subsystems; reactions are grouped by the KEGG pathway of their KEGG reaction, so a group may be only a fragment of its pathway. Arrows are two-way because the pipeline did not curate directions.

1. Acetyl-CoA:carbon-dioxide ligase (ADP-forming) (MNXR358_i), EC 6.4.1.2
   H(+) + malonyl-CoA(5-) + ADP + phosphate ⇌ acetyl-CoA(4-) + ATP + bicarbonate  (intracellular)
   Genes: Hsero_0388 or Hsero_0389 or Hsero_1872 or Hsero_3290 or Hsero_4113